oleate biosynthesis IV (anaerobic) in an organism or community that the file does not name
Subsystem of GCA_003269275.1 (dienerlab/2026_strain_course), a genome-scale metabolic model of an organism or community that the file does not name. It holds 67 reactions and 6 genes.

1. Butyryl-[acyl-carrier protein]:malonyl-CoA C-acyltransferase(decarboxylating, oxoacyl- and enoyl-reducing) (rxn05322_c0), EC 2.3.1.85, 2.3.1.86
   H+ + NADH + But-2-enoyl-[acyl-carrier protein] => NAD + Butyryl-ACP  (cytosol)
   Genes: QLTS01000001_1_387 or QLTS01000002_1_140 or QLTS01000007_1_52
   KEGG R04429; MetaNetX MNXR108883

2. butyryl-[acyl-carrier protein]:malonyl-[acyl-carrier-protein] C-acyltransferase (decarboxylating) (rxn05346_c0), EC 2.3.1.179, 2.3.1.41
   H+ + Butyryl-ACP + Malonyl-acyl-carrierprotein- => CO2 + 3-Oxohexanoyl-[acp] + ACP  (cytosol)
   Genes: QLTS01000001_1_467 or QLTS01000001_1_472 or QLTS01000002_1_140 or QLTS01000007_1_52
   KEGG R04952; MetaNetX MNXR109245

3. (3R)-3-Hydroxyhexanoyl-[acyl-carrier-protein]:NADP+ oxidoreductase (rxn05337_c0), EC 2.3.1.85, 2.3.1.86
   NADP + D-3-Hydroxyhexanoyl-[acp] <=> H+ + NADPH + 3-Oxohexanoyl-[acp]  (cytosol)
   Genes: QLTS01000001_1_470 or QLTS01000002_1_140 or QLTS01000007_1_52
   KEGG R04953; MetaNetX MNXR94952

4. Dodecanoyl-[acyl-carrier protein]:malonyl-CoA C-acyltransferase(decarboxylating, oxoacyl- and enoyl-reducing) (rxn05324_c0), EC 2.3.1.85, 2.3.1.86
   H+ + NADH + (2E)-Dodecenoyl-[acp] => NAD + Dodecanoyl-ACP  (cytosol)
   Genes: QLTS01000001_1_387 or QLTS01000002_1_140 or QLTS01000007_1_52
   KEGG R04724; MetaNetX MNXR109080

5. dodecanoyl-[acyl-carrier-protein]:malonyl-[acyl-carrier-protein] C-acyltransferase (decarboxylating) (rxn05345_c0), EC 2.3.1.179, 2.3.1.41
   H+ + Dodecanoyl-ACP + Malonyl-acyl-carrierprotein- => CO2 + 3-oxotetradecanoyl-acp + ACP  (cytosol)
   Genes: QLTS01000001_1_467 or QLTS01000001_1_472 or QLTS01000002_1_140 or QLTS01000007_1_52
   KEGG R04726; MetaNetX MNXR109082

6. (3R)-3-Hydroxytetradecanoyl-[acyl-carrier-protein]:NADP+ oxidoreductase (rxn05342_c0), EC 2.3.1.85, 2.3.1.86
   NADP + HMA <=> H+ + NADPH + 3-oxotetradecanoyl-acp  (cytosol)
   Genes: QLTS01000001_1_470 or QLTS01000002_1_140 or QLTS01000007_1_52
   KEGG R04566; MetaNetX MNXR94944

7. (3R)-3-Hydroxybutanoyl-[acyl-carrier-protein] hydro-lyase (rxn05330_c0), EC 2.3.1.85, 2.3.1.86
   D-3-Hydroxyhexanoyl-[acp] <=> H2O + (2E)-Hexenoyl-[acp]  (cytosol)
   Genes: QLTS01000002_1_140 or QLTS01000007_1_52
   KEGG R04954; MetaNetX MNXR94887

8. Hexanoyl-[acyl-carrier protein]:malonyl-CoA C-acyltransferase(decarboxylating, oxoacyl- and enoyl-reducing) (rxn05326_c0), EC 2.3.1.85, 2.3.1.86
   H+ + NADH + (2E)-Hexenoyl-[acp] => NAD + Hexanoyl-ACP  (cytosol)
   Genes: QLTS01000001_1_387 or QLTS01000002_1_140 or QLTS01000007_1_52
   KEGG R04955; MetaNetX MNXR109246

9. hexanoyl-[acyl-carrier protein]:malonyl-[acyl-carrier-protein] C-acyltransferase (decarboxylating) (rxn05350_c0), EC 2.3.1.179, 2.3.1.41
   H+ + Hexanoyl-ACP + Malonyl-acyl-carrierprotein- => CO2 + 3-oxooctanoyl-acp + ACP  (cytosol)
   Genes: QLTS01000001_1_467 or QLTS01000001_1_472 or QLTS01000002_1_140 or QLTS01000007_1_52
   KEGG R04957; MetaNetX MNXR109248

10. (3R)-3-Hydroxyoctanoyl-[acyl-carrier-protein]:NADP+ oxidoreductase (rxn05341_c0), EC 2.3.1.85, 2.3.1.86
   NADP + (R)-3-Hydroxyoctanoyl-[acyl-carrier protein] <=> H+ + NADPH + 3-oxooctanoyl-acp  (cytosol)
   Genes: QLTS01000001_1_470 or QLTS01000002_1_140 or QLTS01000007_1_52
   KEGG R04536; MetaNetX MNXR94953

11. (3R)-3-Hydroxypalmitoyl-[acyl-carrier-protein] hydro-lyase (rxn05332_c0), EC 2.3.1.85, 2.3.1.86
   R-3-hydroxypalmitoyl-acyl-carrierprotein- <=> H2O + (2E)-Hexadecenoyl-[acp]  (cytosol)
   Genes: QLTS01000002_1_140 or QLTS01000007_1_52
   KEGG R04544; MetaNetX MNXR94881

12. Hexadecanoyl-[acyl-carrier protein]:malonyl-CoA C-acyltransferase(decarboxylating, oxoacyl- and enoyl-reducing) (rxn05328_c0), EC 2.3.1.85, 2.3.1.86
   H+ + NADH + (2E)-Hexadecenoyl-[acp] => NAD + hexadecanoyl-acp  (cytosol)
   Genes: QLTS01000001_1_387 or QLTS01000002_1_140 or QLTS01000007_1_52
   KEGG R04969; MetaNetX MNXR109258

13. trans hexadecenoyl-[acp] reductase (rxn08392_c0), EC 1.3.1.9
   H+ + NADH + (2E)-Hexadecenoyl-[acp] => NAD + Palmitoyl-ACP  (cytosol)
   Genes: QLTS01000001_1_387

14. 3-oxoacyl-[acyl-carrier-protein] synthase (n-C18:0) (rxn08001_c0), EC 2.3.1.179, 2.3.1.41
   H+ + Malonyl-acyl-carrierprotein- + Palmitoyl-ACP => CO2 + ACP + 3-Oxooctadecanoyl-[acyl-carrier protein]  (cytosol)
   Genes: QLTS01000001_1_467

15. 3-oxoacyl-[acyl-carrier-protein] reductase (n-C18:0) (rxn07992_c0), EC 1.1.1.100
   H+ + NADPH + 3-Oxooctadecanoyl-[acyl-carrier protein] <=> NADP + R-3-Hydroxyoctadecanoyl-acyl-carrierprotein-  (cytosol)
   Genes: QLTS01000001_1_470

16. (3R)-3-Hydroxybutanoyl-[acyl-carrier-protein] hydro-lyase (rxn05334_c0), EC 2.3.1.85, 2.3.1.86
   (R)-3-Hydroxyoctanoyl-[acyl-carrier protein] => H2O + (2E)-Octenoyl-[acp]  (cytosol)
   Genes: QLTS01000002_1_140 or QLTS01000007_1_52
   KEGG R04537; MetaNetX MNXR94888

17. Octanoyl-[acyl-carrier protein]:malonyl-CoA C-acyltransferase(decarboxylating, oxoacyl- and enoyl-reducing) (rxn05325_c0), EC 2.3.1.85, 2.3.1.86
   H+ + NADH + (2E)-Octenoyl-[acp] => NAD + Octanoyl-ACP  (cytosol)
   Genes: QLTS01000001_1_387 or QLTS01000002_1_140 or QLTS01000007_1_52
   KEGG R04958; MetaNetX MNXR109249

18. Octanoyl-[acyl-carrier protein]:malonyl-[acyl-carrier-protein] C-acyltransferase (decarboxylating) (rxn05343_c0), EC 2.3.1.179, 2.3.1.41
   H+ + Octanoyl-ACP + Malonyl-acyl-carrierprotein- => CO2 + 3-oxodecanoyl-acp + ACP  (cytosol)
   Genes: QLTS01000001_1_467 or QLTS01000001_1_472 or QLTS01000002_1_140 or QLTS01000007_1_52
   KEGG R04960; MetaNetX MNXR109251

19. (3R)-3-Hydroxydecanoyl-[acyl-carrier-protein]:NADP+ oxidoreductase (rxn05338_c0), EC 2.3.1.85, 2.3.1.86
   H+ + NADPH + 3-oxodecanoyl-acp => NADP + (R)-3-Hydroxydecanoyl-[acyl-carrier protein]  (cytosol)
   Genes: QLTS01000001_1_470 or QLTS01000002_1_140 or QLTS01000007_1_52
   KEGG R04534; MetaNetX MNXR94941

20. (3R)-3-Hydroxybutanoyl-[acyl-carrier-protein] hydro-lyase (rxn05333_c0), EC 2.3.1.85, 2.3.1.86
   (R)-3-Hydroxydecanoyl-[acyl-carrier protein] <=> H2O + (2E)-Decenoyl-[acp]  (cytosol)
   Genes: QLTS01000002_1_140 or QLTS01000007_1_52
   KEGG R04535; MetaNetX MNXR94876

21. Decanoyl-[acyl-carrier protein]:malonyl-CoA C-acyltransferase(decarboxylating, oxoacyl- and enoyl-reducing) (rxn05327_c0), EC 2.3.1.85, 2.3.1.86
   H+ + NADH + (2E)-Decenoyl-[acp] => NAD + Decanoyl-ACP  (cytosol)
   Genes: QLTS01000001_1_387 or QLTS01000002_1_140 or QLTS01000007_1_52
   KEGG R04961; MetaNetX MNXR109252

22. Decanoyl-[acyl-carrier protein]:malonyl-[acyl-carrier-protein] C-acyltransferase (decarboxylating) (rxn05348_c0), EC 2.3.1.179, 2.3.1.41
   H+ + Decanoyl-ACP + Malonyl-acyl-carrierprotein- => CO2 + 3-oxododecanoyl-acp + ACP  (cytosol)
   Genes: QLTS01000001_1_467 or QLTS01000001_1_472 or QLTS01000002_1_140 or QLTS01000007_1_52
   KEGG R04963; MetaNetX MNXR109254

23. (3R)-3-Hydroxydodecanoyl-[acyl-carrier-protein]:NADP+ oxidoreductase (rxn05340_c0), EC 2.3.1.85, 2.3.1.86
   NADP + D-3-Hydroxydodecanoyl-[acp] <=> H+ + NADPH + 3-oxododecanoyl-acp  (cytosol)
   Genes: QLTS01000001_1_470 or QLTS01000002_1_140 or QLTS01000007_1_52
   KEGG R04964; MetaNetX MNXR94942

24. (3R)-3-Hydroxypalmitoyl-[acyl-carrier-protein] hydro-lyase (rxn05335_c0), EC 2.3.1.85, 2.3.1.86
   HMA <=> H2O + (2E)-Tetradecenoyl-[acp]  (cytosol)
   Genes: QLTS01000002_1_140 or QLTS01000007_1_52
   KEGG R04568; MetaNetX MNXR94879

25. Tetradecanoyl-[acyl-carrier protein]:malonyl-CoA C-acyltransferase(decarboxylating, oxoacyl- and enoyl-reducing) (rxn05323_c0), EC 2.3.1.85, 2.3.1.86
   H+ + NADH + (2E)-Tetradecenoyl-[acp] => NAD + Myristoyl-ACP  (cytosol)
   Genes: QLTS01000001_1_387 or QLTS01000002_1_140 or QLTS01000007_1_52
   KEGG R04966; MetaNetX MNXR109255

26. Tetradecanoyl-[acyl-carrier protein]:malonyl-[acyl-carrier-protein] C-acyltransferase (decarboxylating) (rxn05344_c0), EC 2.3.1.179, 2.3.1.41
   H+ + Myristoyl-ACP + Malonyl-acyl-carrierprotein- => CO2 + 3-oxohexadecanoyl-acp + ACP  (cytosol)
   Genes: QLTS01000001_1_467 or QLTS01000001_1_472 or QLTS01000002_1_140 or QLTS01000007_1_52
   KEGG R04968; MetaNetX MNXR109257

27. (3R)-3-Hydroxypalmitoyl-[acyl-carrier-protein]:NADP+ oxidoreductase (rxn05336_c0), EC 2.3.1.85, 2.3.1.86
   NADP + R-3-hydroxypalmitoyl-acyl-carrierprotein- <=> H+ + NADPH + 3-oxohexadecanoyl-acp  (cytosol)
   Genes: QLTS01000001_1_470 or QLTS01000002_1_140 or QLTS01000007_1_52
   KEGG R04543; MetaNetX MNXR94946

28. (3R)-3-Hydroxybutanoyl-[acyl-carrier protein]:NADP+ oxidoreductase (rxn05339_c0), EC 2.3.1.85, 2.3.1.86
   NADP + (R)-3-Hydroxybutanoyl-[acyl-carrier protein] <=> H+ + NADPH + Acetoacetyl-ACP  (cytosol)
   Genes: QLTS01000001_1_470 or QLTS01000002_1_140 or QLTS01000007_1_52
   KEGG R04533; MetaNetX MNXR94951

29. Acyl-[acyl-carrier-protein]:malonyl-[acyl-carrier-protein] C-acyltransferase (decarboxylating) (rxn05347_c0), EC 2.3.1.179, 2.3.1.41
   H+ + Malonyl-acyl-carrierprotein- + Acetyl-ACP => CO2 + Acetoacetyl-ACP + ACP  (cytosol)
   Genes: QLTS01000001_1_467 or QLTS01000001_1_472 or QLTS01000002_1_140 or QLTS01000007_1_52
   KEGG R04355; MetaNetX MNXR100912

30. 4-methyl-3-oxo-hexanoyl-ACP:NADP+ oxidoreductase (rxn05360_c0), EC 1.1.1.100
   H+ + NADPH + 4-methyl-3-oxo-hexanoyl-ACP <=> NADP + 4-methyl-3-hydroxy-hexanoyl-ACP  (cytosol)
   Genes: QLTS01000001_1_470

31. 6-methyl-3-oxo-octanoyl-ACP:NADP+ oxidoreductase (rxn05364_c0), EC 1.1.1.100
   H+ + NADPH + 6-methyl-3-oxo-octanoyl-ACP <=> NADP + 6-methyl-3-hydroxy-octanoyl-ACP  (cytosol)
   Genes: QLTS01000001_1_470

32. 8-methyl-3-oxo-decanoyl-ACP:NADP+ oxidoreductase (rxn05368_c0), EC 1.1.1.100
   H+ + NADPH + 8-methyl-3-oxo-decanoyl-ACP <=> NADP + 8-methyl-3-hydroxy-decanoyl-ACP  (cytosol)
   Genes: QLTS01000001_1_470

33. 10-methyl-3-oxo-dodecanoyl-ACP:NADP+ oxidoreductase (rxn05372_c0), EC 1.1.1.100
   H+ + NADPH + 10-methyl-3-oxo-dodecanoyl-ACP <=> NADP + 10-methyl-3-hydroxy-dodecanoyl-ACP  (cytosol)
   Genes: QLTS01000001_1_470

34. 12-methyl-3-oxo-tetra-decanoyl-ACP:NADP+ oxidoreductase (rxn05376_c0), EC 1.1.1.100
   H+ + NADPH + 12-methyl-3-oxo-tetra-decanoyl-ACP <=> NADP + 12-methyl-3-hydroxy-tetra-decanoyl-ACP  (cytosol)
   Genes: QLTS01000001_1_470

35. 14-methyl-3-oxo-hexa-decanoyl-ACP:NADP+ oxidoreductase (rxn05380_c0), EC 1.1.1.100
   H+ + NADPH + 14-methyl-3-oxo-hexa-decanoyl-ACP <=> NADP + 14-methyl-3-hydroxy-hexa-decanoyl-ACP  (cytosol)
   Genes: QLTS01000001_1_470

36. 5-methyl-3-oxo-hexanoyl-ACP:NADP+ oxidoreductase (rxn05385_c0), EC 1.1.1.100
   H+ + NADPH + 5-methyl-3-oxo-hexanoyl-ACP <=> NADP + 5-methyl-3-hydroxy-hexanoyl-ACP  (cytosol)
   Genes: QLTS01000001_1_470

37. 7-methyl-3-oxo-octanoyl-ACP:NADP+ oxidoreductase (rxn05389_c0), EC 1.1.1.100
   H+ + NADPH + 7-methyl-3-oxo-octanoyl-ACP <=> NADP + 7-methyl-3-hydroxy-octanoyl-ACP  (cytosol)
   Genes: QLTS01000001_1_470

38. 9-methyl-3-oxo-decanoyl-ACP:NADP+ oxidoreductase (rxn05393_c0), EC 1.1.1.100
   H+ + NADPH + 9-methyl-3-oxo-decanoyl-ACP <=> NADP + 9-methyl-3-hydroxy-decanoyl-ACP  (cytosol)
   Genes: QLTS01000001_1_470

39. 11-methyl-3-oxo-dodecanoyl-ACP:NADP+ oxidoreductase (rxn05397_c0), EC 1.1.1.100
   H+ + NADPH + 11-methyl-3-oxo-dodecanoyl-ACP <=> NADP + 11-methyl-3-hydroxy-dodecanoyl-ACP  (cytosol)
   Genes: QLTS01000001_1_470

40. 13-methyl-3-oxo-tetra-decanoyl-ACP:NADP+ oxidoreductase (rxn05401_c0), EC 1.1.1.100
   H+ + NADPH + 13-methyl-3-oxo-tetra-decanoyl-ACP <=> NADP + 13-methyl-3-hydroxy-tetra-decanoyl-ACP  (cytosol)
   Genes: QLTS01000001_1_470

41. 15-methyl-3-oxo-hexa-decanoyl-ACP:NADP+ oxidoreductase (rxn05405_c0), EC 1.1.1.100
   H+ + NADPH + 15-methyl-3-oxo-hexa-decanoyl-ACP <=> NADP + 15-methyl-3-hydroxy-hexa-decanoyl-ACP  (cytosol)
   Genes: QLTS01000001_1_470

42. 4-methyl-3-oxo-pentanoyl-ACP:NADP+ oxidoreductase (rxn05410_c0), EC 1.1.1.100
   H+ + NADPH + 4-methyl-3-oxo-pentanoyl-ACP <=> NADP + 4-methyl-3-hydroxy-pentanoyl-ACP  (cytosol)
   Genes: QLTS01000001_1_470

43. 6-methyl-3-oxo-heptanoyl-ACP:NADP+ oxidoreductase (rxn05414_c0), EC 1.1.1.100
   H+ + NADPH + 6-methyl-3-oxo-heptanoyl-ACP <=> NADP + 6-methyl-3-hydroxy-heptanoyl-ACP  (cytosol)
   Genes: QLTS01000001_1_470

44. 8-methyl-3-oxo-nonanoyl-ACP:NADP+ oxidoreductase (rxn05418_c0), EC 1.1.1.100
   H+ + NADPH + 8-methyl-3-oxo-nonanoyl-ACP <=> NADP + 8-methyl-3-hydroxy-nonanoyl-ACP  (cytosol)
   Genes: QLTS01000001_1_470

45. 10-methyl-3-oxo-undecanoyl-ACP:NADP+ oxidoreductase (rxn05422_c0), EC 1.1.1.100
   H+ + NADPH + 10-methyl-3-oxo-undecanoyl-ACP <=> NADP + 10-methyl-3-hydroxy-undecanoyl-ACP  (cytosol)
   Genes: QLTS01000001_1_470

46. 12-methyl-3-oxo-tridecanoyl-ACP:NADP+ oxidoreductase (rxn05426_c0), EC 1.1.1.100
   H+ + NADPH + 12-methyl-3-oxo-tridecanoyl-ACP <=> NADP + 12-methyl-3-hydroxy-tridecanoyl-ACP  (cytosol)
   Genes: QLTS01000001_1_470

47. 14-methyl-3-oxo-pentadecanoyl-ACP:NADP+ oxidoreductase (rxn05430_c0), EC 1.1.1.100
   H+ + NADPH + 14-methyl-3-oxo-pentadecanoyl-ACP <=> NADP + 14-methyl-3-hydroxy-pentadecanoyl-ACP  (cytosol)
   Genes: QLTS01000001_1_470

48. 3-Hydroxyoctodecanoyl-ACP:NADP+ oxidoreductase (rxn05461_c0), EC 1.1.1.100
   H+ + NADPH + 3-Oxooctodecanoyl-ACP <=> NADP + 3-Hydroxyoctodecanoyl-ACP  (cytosol)
   Genes: QLTS01000001_1_470

49. acyl-[acyl-carrier-protein]:NAD+ oxidoreductase (rxn05994_c0), EC 1.3.1.9
   H+ + NADH + trans-2,3-Dehydroacyl-[acyl-carrier protein] => NAD + Acyl-[acyl-carrier protein]  (cytosol)
   Genes: QLTS01000001_1_387
   KEGG R01403; MetaNetX MNXR106970

50. rxn07579 (rxn07579_c0), EC 1.3.1.9
   H+ + NADH + (2E)-Octadecenoyl-[acp] => NAD + Stearoyl-[acyl-carrier protein]  (cytosol)
   Genes: QLTS01000001_1_387
   KEGG R07765; MetaNetX MNXR111353

51. 3-oxoacyl-[acyl-carrier-protein] synthase (n-C12:1) (rxn07997_c0), EC 2.3.1.179, 2.3.1.41
   H+ + Malonyl-acyl-carrierprotein- + cis-dec-3-enoyl-[acyl-carrier protein] => CO2 + ACP + 3-oxo-cis-dodec-5-enoyl-[acyl-carrier protein]  (cytosol)
   Genes: QLTS01000001_1_467

52. 3-oxoacyl-[acyl-carrier-protein] reductase (n-C12:1) (rxn07987_c0), EC 1.1.1.100
   H+ + NADPH + 3-oxo-cis-dodec-5-enoyl-[acyl-carrier protein] <=> NADP + (R)-3-hydroxy-cis-dodec-5-enoyl-[acyl-carrier protein]  (cytosol)
   Genes: QLTS01000001_1_470

53. enoyl-[acyl-carrier-protein] reductase (NADH) (n-C12:1) (rxn08386_c0), EC 1.3.1.9
   H+ + NADH + trans-3-cis-5-dodecenoyl-[acyl-carrier protein] <=> NAD + cis-dodec-5-enoyl-[acyl-carrier protein]  (cytosol)
   Genes: QLTS01000001_1_387

54. 3-oxoacyl-[acyl-carrier-protein] synthase (n-C14:1) (rxn07998_c0), EC 2.3.1.179, 2.3.1.41
   H+ + Malonyl-acyl-carrierprotein- + cis-dodec-5-enoyl-[acyl-carrier protein] => CO2 + ACP + 3-oxo-cis-myristol-7-eoyl-[acyl-carrier protein]  (cytosol)
   Genes: QLTS01000001_1_467

55. 3-oxoacyl-[acyl-carrier-protein] reductase (n-C14:1) (rxn07989_c0), EC 1.1.1.100
   H+ + NADPH + 3-oxo-cis-myristol-7-eoyl-[acyl-carrier protein] <=> NADP + (R)-3-hydroxy-cis-myristol-7-eoyl-[acyl-carrier protein]  (cytosol)
   Genes: QLTS01000001_1_470

56. enoyl-[acyl-carrier-protein] reductase (NADH) (n-C14:1) (rxn08390_c0), EC 1.3.1.9
   H+ + NADH + trans-3-cis-7-myristoleoyl-[acyl-carrier protein] <=> NAD + Tetradecenoyl-ACP  (cytosol)
   Genes: QLTS01000001_1_387

57. 3-oxoacyl-[acyl-carrier-protein] synthase (n-C16:1) (rxn08000_c0), EC 2.3.1.179, 2.3.1.41
   H+ + Malonyl-acyl-carrierprotein- + Tetradecenoyl-ACP => CO2 + ACP + 3-oxo-cis-palm-9-eoyl-[acyl-carrier protein]  (cytosol)
   Genes: QLTS01000001_1_467

58. 3-oxoacyl-[acyl-carrier-protein] reductase (n-C16:1) (rxn07991_c0), EC 1.1.1.100
   H+ + NADPH + 3-oxo-cis-palm-9-eoyl-[acyl-carrier protein] <=> NADP + (R)-3-hydroxy-cis-palm-9-eoyl-[acyl-carrier protein]  (cytosol)
   Genes: QLTS01000001_1_470

59. enoyl-[acyl-carrier-protein] reductase (NADH) (n-C16:1) (rxn08394_c0), EC 1.3.1.9
   H+ + NADH + trans-3-cis-9-palmitoleoyl-[acyl-carrier protein] <=> NAD + Hexadecenoyl-ACP  (cytosol)
   Genes: QLTS01000001_1_387

60. 3-oxoacyl-[acyl-carrier-protein] synthase (n-C18:1) (rxn08002_c0), EC 2.3.1.179, 2.3.1.41
   H+ + Malonyl-acyl-carrierprotein- + Hexadecenoyl-ACP => CO2 + ACP + 3-oxo-cis-vacc-11-enoyl-[acyl-carrier protein]  (cytosol)
   Genes: QLTS01000001_1_467

61. 3-oxoacyl-[acyl-carrier-protein] reductase (n-C18:1) (rxn07993_c0), EC 1.1.1.100
   H+ + NADPH + 3-oxo-cis-vacc-11-enoyl-[acyl-carrier protein] <=> NADP + (R)-3-hydroxy-cis-vacc-11-enoyl-[acyl-carrier protein]  (cytosol)
   Genes: QLTS01000001_1_470

62. enoyl-[acyl-carrier-protein] reductase (NADH) (n-C18:1) (rxn08398_c0), EC 1.3.1.9
   H+ + NADH + trans-3-cis-11-vacceoyl-[acyl-carrier protein] <=> NAD + Octadecenoyl-ACP  (cytosol)
   Genes: QLTS01000001_1_387

63. b-ketoacyl synthetase (Iso-C14:0) (rxn13667_c0), EC 2.3.1.179, 2.3.1.41
   12 H+ + 8 NADPH + 4 Malonyl-acyl-carrierprotein- + Iso-C6:0 ACP => 4 H2O + 4 CO2 + 8 NADP + 4 ACP + Iso-C14:0 ACP  (cytosol)
   Genes: QLTS01000001_1_467

64. b-ketoacyl synthetase (Iso-C15:0) (rxn13668_c0), EC 2.3.1.179, 2.3.1.41
   12 H+ + 8 NADPH + 4 Malonyl-acyl-carrierprotein- + Iso-C7:0 ACP => 4 H2O + 4 CO2 + 8 NADP + 4 ACP + iso-C15:0 ACP  (cytosol)
   Genes: QLTS01000001_1_467

65. b-ketoacyl synthetase (C15:0) (rxn13669_c0), EC 2.3.1.179, 2.3.1.41
   15 H+ + 10 NADPH + 5 Malonyl-acyl-carrierprotein- + Fatty Acid (n-C5:0 ACP) => 5 H2O + 5 CO2 + 10 NADP + 5 ACP + pentadecanoyl-ACP (n-C15:0ACP)  (cytosol)
   Genes: QLTS01000001_1_467

66. b-ketoacyl synthetase (Iso-C16:0) (rxn13671_c0), EC 2.3.1.179, 2.3.1.41
   15 H+ + 10 NADPH + 5 Malonyl-acyl-carrierprotein- + Iso-C6:0 ACP => 5 H2O + 5 CO2 + 10 NADP + 5 ACP + Iso-C16:0 ACP  (cytosol)
   Genes: QLTS01000001_1_467

67. b-ketoacyl synthetase (C17:0) (rxn13673_c0), EC 2.3.1.179, 2.3.1.41
   18 H+ + 12 NADPH + 6 Malonyl-acyl-carrierprotein- + Fatty Acid (n-C5:0 ACP) => 6 H2O + 6 CO2 + 12 NADP + 6 ACP + heptadecanoyl-ACP (n-C17:0ACP)  (cytosol)
   Genes: QLTS01000001_1_467